Pathway: Sesquiterpenoid and triterpenoid biosynthesis - Halorubrum sp. 2020YC2
KEGG pathway hazz00909
Organism: Halorubrum sp. 2020YC2 (Prokaryotes > Archaea > Methanobacteriota > Halorubrum)
Derived from the reference map by orthology, which does not show that the pathway is active here.
Class: Metabolism > Metabolism of terpenoids and polyketides

[Reactions]
trans,trans-Farnesyl diphosphate => Presqualene diphosphate. 2 trans,trans-Farnesyl diphosphate <=> Diphosphate + Presqualene diphosphate (R00702, EC 2.5.1.21). Catalysed by farnesyl-diphosphate farnesyltransferase: KI388_03465.
Presqualene diphosphate => Squalene. Presqualene diphosphate + NADPH + H+ <=> Diphosphate + Squalene + NADP+ (R02872, EC 2.5.1.21). Catalysed by farnesyl-diphosphate farnesyltransferase: KI388_03465.
